One subsystem of Generated from BioCyc Pathway/Genome Database (bernardnguyen/RetSynth), a genome-scale metabolic model of an organism or community that the file does not name: 7 reactions and 4 genes.

1. RXN66-83, EC 2.4.1.17
   (S)-nicotine + UDP-alpha-D-glucuronate -> nicotine-glucuronide + UDP  (CCO-CYTOSOL)
   Genes: HS11970

2. RXN66-101
   (S)-nicotine + H2O + an oxidized electron acceptor -> a reduced electron acceptor + nornicotine + formaldehyde  (CCO-CYTOSOL)

3. RXN66-103
   nornicotine + H2O + 2 an oxidized electron acceptor -> norcotinine + 2 a reduced electron acceptor + H+  (CCO-CYTOSOL)

4. RXN66-146, EC 1.14.14.1
   (S)-nicotine + a reduced [NADPH-hemoprotein reductase] + oxygen -> 2'-hydroxynicotine + an oxidized [NADPH-hemoprotein reductase] + H2O  (CCO-CYTOSOL)
   Genes: HS10343

5. RXN66-147
   2'-hydroxynicotine -> pseudooxynicotine  (CCO-CYTOSOL)

6. RXN66-82, EC 2.1.1.49
   (S)-nicotine + S-adenosyl-L-methionine -> nicotine isomethonium ion + S-adenosyl-L-homocysteine  (CCO-CYTOSOL)
   Genes: HS00305

7. RXN66-81, EC 1.14.13.8
   (S)-nicotine + NADPH + oxygen -> nicotine-1'-N-oxide + NADP+ + H2O  (CCO-CYTOSOL)
   Genes: HS00223

Subsystem: nicotine degradation IV